Path2Models BMID000000141487: Phenylpropanoid biosynthesis
Organism: Beutenbergia cavernae (strain ATCC BAA-8 / DSM 12333 / NBRC 16432)
2 reactions and 6 genes.
The model assigns no subsystems; reactions are grouped by the KEGG pathway of their KEGG reaction, so a group may be only a fragment of its pathway. Arrows are two-way because the pipeline did not curate directions.

1. beta-D-Glucosyl-2-coumarinate glucohydrolase (MNXR942_i), EC 3.2.1.21
   H2O + cis-beta-D-glucosyl-2-hydroxycinnamate <=> cis-2-coumarate + D-glucopyranose  (intracellular)
   Genes: Bcav_1318 or Bcav_2716 or Bcav_2840 or Bcav_3326 or Bcav_3577 or Bcav_4044

2. R04999 (MNXR15869_i)
   H2O + coumarin <=> H(+) + cis-2-coumarate  (intracellular)

Genes: Bcav_1318, Bcav_2716, Bcav_2840, Bcav_3326, Bcav_3577, Bcav_4044